One subsystem of SRR9221915.asm1 (Gibbons-Lab/2021_microbiome_course_data), a genome-scale metabolic model of an organism or community that the file does not name: 9 reactions and 2 genes.
The model file names no subsystems; reactions are grouped by the subsystem or pathway that their identifiers have in BiGG, VMH, KEGG or MetaCyc, so a group may be only a fragment of its pathway.

1. TNT nitroreductase 4 Hydroxylamino 2 6 dinitrotoluene
   H+ + 2 Nicotinamide adenine dinucleotide - reduced + 2 4 6 Trinitrotoluene -> 4 Hydroxylamino 2 6 dinitrotoluene + H2O + 2 Nicotinamide adenine dinucleotide  (cytosol)

2. 2 4 6 dinitrotoluene meisenheimer dihydrideTNT derived hydroxylamines condensation
   4 Hydroxylamino 2 6 dinitrotoluene + 2 4 6 trinitrotoluene Meisenheimer dihydride complex -> N N bis 3 5 dinitrotolyl amine + H2O + Nitrite  (cytosol)
   Genes: none (spontaneous)

3. N N bis 3 5 dinitrotolyl  amine extrusion pump
   N N bis 3 5 dinitrotolyl amine [cytosol] + H+ [periplasm] -> N N bis 3 5 dinitrotolyl amine [extracellular space] + H+ [cytosol]
   Genes: k141_25_120 and k141_25_121

4. TNT nitroreductase 2 Hydroxylamino 4 6 dinitrotoluene
   H+ + 2 Nicotinamide adenine dinucleotide phosphate - reduced + 2 4 6 Trinitrotoluene -> 2 Hydroxylamino 4 6 dinitrotoluene + H2O + 2 Nicotinamide adenine dinucleotide phosphate  (cytosol)

5. 2 4 6 dinitrotoluene meisenheimer dihydrideTNT derived hydroxylamines condensation
   2 Hydroxylamino 4 6 dinitrotoluene + 2 4 6 trinitrotoluene Meisenheimer dihydride complex -> N 2 methyl 3 5 dinitrophenyl 4 methyl 3 5 dinitroaniline + H2O + Nitrite  (cytosol)
   Genes: none (spontaneous)

6. N  2 methyl 3 5 dinitrophenyl  4 methyl 3 5 dinitroaniline extrusion pump
   N 2 methyl 3 5 dinitrophenyl 4 methyl 3 5 dinitroaniline [cytosol] + H+ [periplasm] -> N 2 methyl 3 5 dinitrophenyl 4 methyl 3 5 dinitroaniline [extracellular space] + H+ [cytosol]
   Genes: k141_25_120 and k141_25_121

7. TNT nitroreductase Meisenheimer monohydride complex forming
   H+ + Nicotinamide adenine dinucleotide phosphate - reduced + 2 2 4 6 Trinitrotoluene -> Nicotinamide adenine dinucleotide phosphate + 2 2 4 6 Trinitrotoluene Meisenheimer monohydride complex  (cytosol)

8. TNT nitroreductase Meisenheimer dihydride complex forming
   H+ + Nicotinamide adenine dinucleotide phosphate - reduced + 2 2 4 6 Trinitrotoluene Meisenheimer monohydride complex -> Nicotinamide adenine dinucleotide phosphate + 2 2 4 6 trinitrotoluene Meisenheimer dihydride complex  (cytosol)

9. 2 4 6 trinitrotoluene extrusion pump
   H+ [periplasm] + 2 4 6 Trinitrotoluene [cytosol] -> H+ [cytosol] + 2 4 6 Trinitrotoluene [extracellular space]
   Genes: k141_25_120 and k141_25_121

Subsystem: Xenobiotic tolerance